output_pathwaytools_CFT073 (PaulineGHG/aucomana): L-proline biosynthesis III
Organism: an organism or community that the file does not name
3 reactions and 2 genes.

1. Ornithine--oxo-glutarate aminotransferase (ORNITHINE-GLU-AMINOTRANSFERASE-RXN)
   L-ornithine + 2-oxoglutarate <-> L-glutamate + L-glutamate-5-semialdehyde  (cytosol)
   Genes: c3828

2. L-glutamate 5-semialdehyde dehydratase (spontaneous) (SPONTPRO-RXN)
   H+ + H2O + (S)-1-pyrroline-5-carboxylate <-> L-glutamate-5-semialdehyde  (cytosol)

3. Pyrroline-5-carboxylate reductase (PYRROLINECARBREDUCT-RXN)
   (S)-1-pyrroline-5-carboxylate + NAD(P)H + 2 H+ -> L-proline + NAD(P)+  (cytosol)
   Genes: c0493